# Cardiolipin Biosynthesis CL(18:0/20:2(11Z,14Z)/22:5(7Z,10Z,13Z,16Z,19Z)/20:5(5Z,8Z,11Z,14Z,17Z)) (SMP0213159)

Organism: Homo sapiens
Category: Metabolite Pathway / Metabolic

## Description
Cardiolipin (CL) is an important component of the inner mitochondrial membrane where it constitutes about 20% of the total lipid composition. It is essential for the optimal function of numerous enzymes that are involved in mitochondrial energy metabolism (Wikipedia). Cardiolipin biosynthesis occurs mainly in the mitochondria, but there also exists an alternative synthesis route for CDP-diacylglycerol that takes place in the endoplasmic reticulum. This second route may supplement this pathway. All membrane-localized enzymes are coloured dark green in the image. First, dihydroxyacetone phosphate (or glycerone phosphate) from glycolysis is used by the cytosolic enzyme glycerol-3-phosphate dehydrogenase [NAD(+)] to synthesize sn-glycerol 3-phosphate. Second, the mitochondrial outer membrane enzyme glycerol-3-phosphate acyltransferase esterifies an acyl-group to the sn-1 position of sn-glycerol 3-phosphate to form 1-acyl-sn-glycerol 3-phosphate (lysophosphatidic acid or LPA). Third, the enzyme 1-acyl-sn-glycerol-3-phosphate acyltransferase converts LPA into phosphatidic acid (PA or 1,2-diacyl-sn-glycerol 3-phosphate) by esterifying an acyl-group to the sn-2 position of the glycerol backbone. PA is then transferred to the inner mitochondrial membrane to continue cardiolipin synthesis. Fourth, magnesium-dependent phosphatidate cytidylyltransferase catalyzes the conversion of PA into CDP-diacylglycerol. Fifth, CDP-diacylglycerol--glycerol-3-phosphate 3-phosphatidyltransferase synthesizes phosphatidylglycerophosphate (PGP). Sixth, phosphatidylglycerophosphatase and protein-tyrosine phosphatase dephosphorylates PGP to form phosphatidylglycerol (PG). Last, cardiolipin synthase catalyzes the synthesis of cardiolipin by transferring a phosphatidyl group from a second CDP-diacylglycerol to PG. It requires a divalent metal cation cofactor.

## Reactions among these elements
1. Dihydroxyacetone phosphate + NADH => Glycerol 3-phosphate + NAD; catalyst: Glycerol-3-phosphate dehydrogenase [NAD(+)], cytoplasmic (GPD1)
2. LysoPA(18:0/0:0) + Eicosadienoyl-CoA => Coenzyme A + PA(18:0/20:2(11Z,14Z)); catalyst: 1-Acyl-sn-glycerol-3-phosphate acyltransferase epsilon

## Proteins
Glycerol-3-phosphate dehydrogenase [NAD(+)], cytoplasmic (GPD1, P21695); 1-Acyl-sn-glycerol-3-phosphate acyltransferase epsilon (AGPAT5, Q9NUQ2); Phosphatidate cytidylyltransferase 2 (CDS2, O95674); CDP-diacylglycerol--glycerol-3-phosphate 3-phosphatidyltransferase, mitochondrial (PGS1, Q32NB8); Phosphatidylglycerophosphatase and protein-tyrosine phosphatase 1 (PTPMT1, Q8WUK0); Cardiolipin synthase (CRLS1, Q9UJA2); Glycerol-3-phosphate acyltransferase

## Genes in the diagram
GPAM

## Metabolites
Coenzyme A; Cytidine monophosphate; Cytidine triphosphate; Dihydroxyacetone phosphate; Eicosadienoyl-CoA; Glycerol 3-phosphate; Heptadecanoyl-CoA; Hydrogen Ion; LysoPA(18:0/0:0); NAD; NADH; PA(18:0/20:2(11Z,14Z)); PG(16:0/16:0); Phosphate; Pyrophosphate; Water

## References
PMID 16678169, PMID 21173190, PMID 22409430, PMID 16460752, PMID 24549054, PMID 7772607, PMID 14702039, PMID 17974005